# Metabolic pathways - Wenzhouxiangella marina (part 3 of 6)
KEGG pathway wma01100
Organism: Wenzhouxiangella marina (Prokaryotes > Bacteria > other Gammaproteobacteria > Wenzhouxiangella)
Genes are placed on KEGG's reference pathway by orthology. The organism may not use every step.
Only part of this genome's gene assignments is listed here.

dTDP-L-Rha biosynthesis, Glc-1P => dTDP-L-Rha (module M00793, complete in this genome)
2) dTDP-glucose <=> dTDP-4-oxo-6-deoxy-D-glucose. dTDP-glucose <=> dTDP-4-oxo-6-deoxy-D-glucose + H2O (R06513, EC 4.2.1.46). Catalysed by dTDP-glucose 4,6-dehydratase: WM2015_2020.
3) dTDP-4-oxo-6-deoxy-D-glucose <=> dTDP-4-dehydro-beta-L-rhamnose (R06514, EC 5.1.3.13). Catalysed by dTDP-4-dehydrorhamnose 3,5-epimerase: WM2015_2018.
4) dTDP-4-dehydro-beta-L-rhamnose <=> dTDP-L-rhamnose. dTDP-L-rhamnose + NADP+ <=> dTDP-4-dehydro-beta-L-rhamnose + NADPH + H+ (R02777, EC 1.1.1.133). Catalysed by dTDP-4-dehydrorhamnose reductase: WM2015_2017.

Lipoic acid biosynthesis, plants and bacteria, octanoyl-ACP => dihydrolipoyl-E2/H (module M00881, complete in this genome)
1) Octanoyl-[acp] <=> [Lipoyl-carrier protein E2]-N6-octanoyl-L-lysine. Octanoyl-[acp] + Lipoyl-carrier protein E2 <=> [Lipoyl-carrier protein E2]-N6-octanoyl-L-lysine + Acyl-carrier protein (R12427, EC 2.3.1.181). Catalysed by lipoyl(octanoyl) transferase: WM2015_235.
2) [Lipoyl-carrier protein E2]-N6-octanoyl-L-lysine <=> Enzyme N6-(dihydrolipoyl)lysine. [Lipoyl-carrier protein E2]-N6-octanoyl-L-lysine + [Fe-S] cluster scaffold protein carrying a [4Fe-4S]2+ cluster + 2 S-Adenosyl-L-methionine + 2 Reduced [2Fe-2S] ferredoxin + 8 H+ <=> Enzyme N6-(dihydrolipoyl)lysine + [Fe-S] cluster scaffold protein + 2 Hydrogen sulfide + 4 Fe2+ + 2 L-Methionine + 2 5'-Deoxyadenosine + 2 Oxidized [2Fe-2S] ferredoxin (R12423, EC 2.8.1.8). Catalysed by lipoyl synthase: WM2015_1253.
3) From the substrate of step 1: Octanoyl-[acp] <=> [Glycine cleavage system H]-N6-octanoyl-L-lysine. Octanoyl-[acp] + Glycine cleavage system H <=> [Glycine cleavage system H]-N6-octanoyl-L-lysine + Acyl-carrier protein (R12428, EC 2.3.1.181). Catalysed by lipoyl(octanoyl) transferase: WM2015_235.
4) [Glycine cleavage system H]-N6-octanoyl-L-lysine <=> Dihydrolipoylprotein. [Glycine cleavage system H]-N6-octanoyl-L-lysine + [Fe-S] cluster scaffold protein carrying a [4Fe-4S]2+ cluster + 2 S-Adenosyl-L-methionine + 2 Reduced [2Fe-2S] ferredoxin + 8 H+ <=> Dihydrolipoylprotein + [Fe-S] cluster scaffold protein + 2 Hydrogen sulfide + 4 Fe2+ + 2 L-Methionine + 2 5'-Deoxyadenosine + 2 Oxidized [2Fe-2S] ferredoxin (R12424, EC 2.8.1.8). Catalysed by lipoyl synthase: WM2015_1253.

UDP-MurNAc biosynthesis, anhMurNAc => UDP-MurNAc (module M00996, complete in this genome)
1) 1,6-Anhydro-N-acetyl-beta-muramate <=> N-Acetylmuramic acid 6-phosphate. ATP + 1,6-Anhydro-N-acetyl-beta-muramate + H2O <=> ADP + N-Acetylmuramic acid 6-phosphate (R12755, EC 2.7.1.170). Catalysed by anhydro-N-acetylmuramic acid kinase: WM2015_177.
2) N-Acetylmuramic acid 6-phosphate <=> N-Acetylmuramate. N-Acetylmuramic acid 6-phosphate + H2O <=> N-Acetylmuramate + Orthophosphate (R11785, EC 3.1.3.105). Catalysed by N-acetyl-D-muramate 6-phosphate phosphatase: WM2015_1703.
3) N-Acetylmuramate <=> N-Acetylmuramic acid alpha-1-phosphate. N-Acetylmuramate + ATP <=> N-Acetylmuramic acid alpha-1-phosphate + ADP (R11024, EC 2.7.1.221). Catalysed by N-acetylmuramate 1-kinase: WM2015_2459.
4) N-Acetylmuramic acid alpha-1-phosphate <=> UDP-N-acetylmuramate. N-Acetylmuramic acid alpha-1-phosphate + UTP <=> UDP-N-acetylmuramate + Diphosphate (R11025, EC 2.7.7.99). Catalysed by N-acetyl-alpha-D-muramate 1-phosphate uridylyltransferase: WM2015_2460.

Proline biosynthesis, glutamate => proline (module M00015, complete in this genome)
1) L-Glutamate <=> L-Glutamyl 5-phosphate. ATP + L-Glutamate <=> ADP + L-Glutamyl 5-phosphate (R00239, EC 2.7.2.11). Catalysed by glutamate 5-kinase: WM2015_946.
2) L-Glutamyl 5-phosphate <=> L-Glutamate 5-semialdehyde. L-Glutamate 5-semialdehyde + Orthophosphate + NADP+ <=> L-Glutamyl 5-phosphate + NADPH + H+ (R03313, EC 1.2.1.41). Catalysed by glutamate-5-semialdehyde dehydrogenase: WM2015_960.
3) L-Glutamate 5-semialdehyde <=> (S)-1-Pyrroline-5-carboxylate. L-Glutamate 5-semialdehyde <=> (S)-1-Pyrroline-5-carboxylate + H2O (R03314). Non-enzymatic.
4) (S)-1-Pyrroline-5-carboxylate <=> L-Proline. L-Proline + NADP+ <=> (S)-1-Pyrroline-5-carboxylate + NADPH + H+ (R01251, EC 1.5.1.2). Catalysed by pyrroline-5-carboxylate reductase: WM2015_2713.

Phosphatidylcholine (PC) biosynthesis, PE => PC (module M00091, complete in this genome)
1) Phosphatidylethanolamine <=> Phosphatidyl-N-methylethanolamine. S-Adenosyl-L-methionine + Phosphatidylethanolamine <=> S-Adenosyl-L-homocysteine + Phosphatidyl-N-methylethanolamine (R02056, EC 2.1.1.17). Catalysed by phosphatidylethanolamine/phosphatidyl-N-methylethanolamine N-methyltransferase: WM2015_1367.
2) Phosphatidyl-N-methylethanolamine <=> Phosphatidyl-N-dimethylethanolamine. S-Adenosyl-L-methionine + Phosphatidyl-N-methylethanolamine <=> S-Adenosyl-L-homocysteine + Phosphatidyl-N-dimethylethanolamine (R03424, EC 2.1.1.71). Catalysed by phosphatidylethanolamine/phosphatidyl-N-methylethanolamine N-methyltransferase: WM2015_1367.
3) Phosphatidyl-N-dimethylethanolamine <=> Phosphatidylcholine. S-Adenosyl-L-methionine + Phosphatidyl-N-dimethylethanolamine <=> S-Adenosyl-L-homocysteine + Phosphatidylcholine (R01320, EC 2.1.1.71). Catalysed by phosphatidylethanolamine/phosphatidyl-N-methylethanolamine N-methyltransferase: WM2015_1367.

Phosphatidylethanolamine (PE) biosynthesis, PA => PS => PE (module M00093, complete in this genome)
1) Phosphatidate <=> CDP-diacylglycerol. CTP + Phosphatidate <=> Diphosphate + CDP-diacylglycerol (R01799, EC 2.7.7.41). Catalysed by phosphatidate cytidylyltransferase: WM2015_436.
2) CDP-diacylglycerol <=> Phosphatidylserine. CDP-diacylglycerol + L-Serine <=> CMP + Phosphatidylserine (R01800, EC 2.7.8.8). Catalysed by CDP-diacylglycerol---serine O-phosphatidyltransferase: WM2015_446.
3) Phosphatidylserine <=> Phosphatidylethanolamine. Phosphatidylserine <=> Phosphatidylethanolamine + CO2 (R02055, EC 4.1.1.65). Catalysed by phosphatidylserine decarboxylase: WM2015_2224.

GDP-Man biosynthesis, Fru-6P => GDP-Man (module M01000, complete in this genome)
1) D-Fructose 6-phosphate <=> D-Mannose 6-phosphate. D-Mannose 6-phosphate <=> D-Fructose 6-phosphate (R00772, EC 5.3.1.8). Catalysed by mannose-1-phosphate guanylyltransferase / mannose-6-phosphate isomerase: WM2015_2016.
2) D-Mannose 6-phosphate <=> D-Mannose 1-phosphate (R01818, EC 5.4.2.8). Catalysed by phosphomannomutase / phosphoglucomutase: WM2015_119, WM2015_2251.
3) D-Mannose 1-phosphate <=> GDP-mannose. GTP + D-Mannose 1-phosphate <=> Diphosphate + GDP-mannose (R00885, EC 2.7.7.13). Catalysed by mannose-1-phosphate guanylyltransferase / mannose-6-phosphate isomerase: WM2015_2016.

C10-C20 isoprenoid biosynthesis, bacteria (module M00364, complete in this genome)
1) Dimethylallyl diphosphate + Isopentenyl diphosphate <=> Geranyl diphosphate. Dimethylallyl diphosphate + Isopentenyl diphosphate <=> Diphosphate + Geranyl diphosphate (R01658, EC 2.5.1.1). Catalysed by farnesyl diphosphate synthase: WM2015_404.
2) Geranyl diphosphate + Isopentenyl diphosphate <=> trans,trans-Farnesyl diphosphate. Geranyl diphosphate + Isopentenyl diphosphate <=> Diphosphate + trans,trans-Farnesyl diphosphate (R02003, EC 2.5.1.10). Catalysed by farnesyl diphosphate synthase: WM2015_404.
3) trans,trans-Farnesyl diphosphate + Isopentenyl diphosphate <=> Geranylgeranyl diphosphate. Reaction R02061.

Cysteine biosynthesis, homocysteine + serine => cysteine (module M00338, complete in this genome)
1) L-Serine + L-Homocysteine <=> L-Cystathionine. L-Serine + L-Homocysteine <=> L-Cystathionine + H2O (R01290, EC 4.2.1.22). Catalysed by cystathionine beta-synthase: WM2015_2348.
2) L-Cystathionine <=> L-Cysteine. L-Cystathionine + H2O <=> L-Cysteine + Ammonia + 2-Oxobutanoate (R01001, EC 4.4.1.1). Catalysed by cystathionine gamma-lyase: WM2015_2411.

Glutathione biosynthesis, glutamate => glutathione (module M00118, complete in this genome)
1) L-Glutamate <=> gamma-L-Glutamyl-L-cysteine. ATP + L-Glutamate + L-Cysteine <=> ADP + Orthophosphate + gamma-L-Glutamyl-L-cysteine (R00894, EC 6.3.2.2). Catalysed by glutamate---cysteine ligase: WM2015_121; glutamate---cysteine ligase / carboxylate-amine ligase: WM2015_1513.
2) gamma-L-Glutamyl-L-cysteine <=> Glutathione. ATP + gamma-L-Glutamyl-L-cysteine + Glycine <=> ADP + Orthophosphate + Glutathione (R00497, EC 6.3.2.3). Catalysed by glutathione synthase: WM2015_367.

Proline degradation, proline => glutamate (module M00970, complete in this genome)
1) L-Proline <=> (S)-1-Pyrroline-5-carboxylate. L-Proline + Quinone <=> (S)-1-Pyrroline-5-carboxylate + Hydroquinone (R01253, EC 1.5.5.2). Catalysed by RHH-type transcriptional regulator, proline utilization regulon repressor / proline dehydrogenase / delta 1-pyrroline-5-carboxylate dehydrogenase: WM2015_1591.
2) (S)-1-Pyrroline-5-carboxylate <=> L-Glutamate 5-semialdehyde. L-Glutamate 5-semialdehyde <=> (S)-1-Pyrroline-5-carboxylate + H2O (R03314). Non-enzymatic.
3) L-Glutamate 5-semialdehyde <=> L-Glutamate. L-Glutamate 5-semialdehyde + NADP+ + H2O <=> L-Glutamate + NADPH + H+ (R13148, EC 1.2.1.88). Catalysed by RHH-type transcriptional regulator, proline utilization regulon repressor / proline dehydrogenase / delta 1-pyrroline-5-carboxylate dehydrogenase: WM2015_1591.

Reductive pentose phosphate cycle (Calvin cycle) (module M00165, partly present)
1) CO2 + D-Ribulose 1,5-bisphosphate <=> 3-Phospho-D-glycerate. Reaction R00024.
2) 3-Phospho-D-glycerate <=> 3-Phospho-D-glyceroyl phosphate. Reaction R01512 (WM2015_2702), as in step 4 of module M00003.
3) 3-Phospho-D-glyceroyl phosphate <=> D-Glyceraldehyde 3-phosphate. Reaction R01061 (WM2015_2703), as in step 5 of module M00003.
4) D-Glyceraldehyde 3-phosphate <=> Glycerone phosphate. Reaction R01015 (WM2015_597), as in step 6 of module M00003.
5) D-Glyceraldehyde 3-phosphate + Glycerone phosphate <=> D-Fructose 1,6-bisphosphate. Reaction R01068 (WM2015_2622), as in step 7 of module M00003.
6) D-Fructose 1,6-bisphosphate <=> D-Fructose 6-phosphate. Reaction R00762 (WM2015_1727), as in step 8 of module M00003.
7) D-Fructose 6-phosphate + D-Glyceraldehyde 3-phosphate <=> D-Erythrose 4-phosphate + D-Xylulose 5-phosphate (R01067, EC 2.2.1.1). Catalysed by transketolase: WM2015_2704.
8) D-Erythrose 4-phosphate + Glycerone phosphate <=> Sedoheptulose 1,7-bisphosphate. Sedoheptulose 1,7-bisphosphate <=> Glycerone phosphate + D-Erythrose 4-phosphate (R01829, EC 4.1.2.13). Catalysed by fructose-bisphosphate aldolase, class I: WM2015_2622.
9) From the product of step 7: D-Erythrose 4-phosphate + D-Fructose 6-phosphate <=> Sedoheptulose 7-phosphate + D-Glyceraldehyde 3-phosphate. Reaction R08575.
10) From the product of step 8: Sedoheptulose 1,7-bisphosphate <=> Sedoheptulose 7-phosphate. Reaction R01845.
11) Sedoheptulose 7-phosphate + D-Glyceraldehyde 3-phosphate <=> D-Ribose 5-phosphate + D-Xylulose 5-phosphate (R01641, EC 2.2.1.1). Catalysed by transketolase: WM2015_2704.
12) D-Ribose 5-phosphate <=> D-Ribulose 5-phosphate (R01056, EC 5.3.1.6). Catalysed by ribose 5-phosphate isomerase A: WM2015_1048.
13) From the product of step 11: D-Xylulose 5-phosphate <=> D-Ribulose 5-phosphate. D-Ribulose 5-phosphate <=> D-Xylulose 5-phosphate (R01529, EC 5.1.3.1). Catalysed by ribulose-phosphate 3-epimerase: WM2015_651.
14) D-Ribulose 5-phosphate <=> D-Ribulose 1,5-bisphosphate. Reaction R01523.

KDO2-lipid A biosynthesis, Raetz pathway, LpxL-LpxM type (module M00060, partly present)
1) UDP-N-acetyl-alpha-D-glucosamine <=> UDP-3-O-(3-hydroxytetradecanoyl)-N-acetylglucosamine. (3R)-3-Hydroxytetradecanoyl-[acyl-carrier protein] + UDP-N-acetyl-alpha-D-glucosamine <=> Acyl-carrier protein + UDP-3-O-(3-hydroxytetradecanoyl)-N-acetylglucosamine (R04567, EC 2.3.1.129). Catalysed by UDP-N-acetylglucosamine acyltransferase: WM2015_430.
2) UDP-3-O-(3-hydroxytetradecanoyl)-N-acetylglucosamine <=> UDP-3-O-(3-hydroxytetradecanoyl)-D-glucosamine. UDP-3-O-(3-hydroxytetradecanoyl)-N-acetylglucosamine + H2O <=> UDP-3-O-(3-hydroxytetradecanoyl)-D-glucosamine + Acetate (R04587, EC 3.5.1.108). Catalysed by UDP-3-O-[3-hydroxymyristoyl] N-acetylglucosamine deacetylase: WM2015_2359.
3) UDP-3-O-(3-hydroxytetradecanoyl)-D-glucosamine <=> UDP-2,3-bis(3-hydroxytetradecanoyl)glucosamine. UDP-3-O-(3-hydroxytetradecanoyl)-D-glucosamine + (3R)-3-Hydroxytetradecanoyl-[acyl-carrier protein] <=> UDP-2,3-bis(3-hydroxytetradecanoyl)glucosamine + Acyl-carrier protein (R04550, EC 2.3.1.191). Catalysed by UDP-3-O-[3-hydroxymyristoyl] glucosamine N-acyltransferase: WM2015_432.
4) UDP-2,3-bis(3-hydroxytetradecanoyl)glucosamine <=> Lipid X. UDP-2,3-bis(3-hydroxytetradecanoyl)glucosamine + H2O <=> UMP + Lipid X (R04549, EC 3.6.1.54). Catalysed by UDP-2,3-diacylglucosamine hydrolase: WM2015_1428.
5) UDP-2,3-bis(3-hydroxytetradecanoyl)glucosamine + Lipid X <=> Lipid A disaccharide. UDP-2,3-bis(3-hydroxytetradecanoyl)glucosamine + Lipid X <=> UDP + Lipid A disaccharide (R04606, EC 2.4.1.182). Catalysed by lipid-A-disaccharide synthase: WM2015_429.
6) Lipid A disaccharide <=> 2,3,2'3'-Tetrakis(3-hydroxytetradecanoyl)-D-glucosaminyl-1,6-beta-D-glucosamine 1,4'-bisphosphate. ATP + Lipid A disaccharide <=> ADP + 2,3,2'3'-Tetrakis(3-hydroxytetradecanoyl)-D-glucosaminyl-1,6-beta-D-glucosamine 1,4'-bisphosphate (R04657, EC 2.7.1.130). Catalysed by tetraacyldisaccharide 4'-kinase: WM2015_1822.
7) 2,3,2'3'-Tetrakis(3-hydroxytetradecanoyl)-D-glucosaminyl-1,6-beta-D-glucosamine 1,4'-bisphosphate <=> 3-Deoxy-D-manno-octulosonyl-lipid IV(A). 2,3,2'3'-Tetrakis(3-hydroxytetradecanoyl)-D-glucosaminyl-1,6-beta-D-glucosamine 1,4'-bisphosphate + CMP-3-deoxy-D-manno-octulosonate <=> 3-Deoxy-D-manno-octulosonyl-lipid IV(A) + CMP (R04658, EC 2.4.99.12). Catalysed by 3-deoxy-D-manno-octulosonic-acid transferase: WM2015_646.
8) 3-Deoxy-D-manno-octulosonyl-lipid IV(A) <=> KDO2-lipid IVA. 3-Deoxy-D-manno-octulosonyl-lipid IV(A) + CMP-3-deoxy-D-manno-octulosonate <=> KDO2-lipid IVA + CMP (R05074, EC 2.4.99.13). Catalysed by 3-deoxy-D-manno-octulosonic-acid transferase: WM2015_646.
9) KDO2-lipid IVA <=> Lauroyl-KDO2-lipid IV(A). Dodecanoyl-[acyl-carrier protein] + KDO2-lipid IVA <=> Lauroyl-KDO2-lipid IV(A) + Acyl-carrier protein (R05146, EC 2.3.1.241). Catalysed by Kdo2-lipid IVA lauroyltransferase/acyltransferase: WM2015_326, WM2015_647.
10) Lauroyl-KDO2-lipid IV(A) <=> KDO2-lipid A. Reaction R05075.

Glycolysis (Embden-Meyerhof pathway), glucose => pyruvate (module M00001, partly present)
1) alpha-D-Glucose <=> alpha-D-Glucose 6-phosphate. Reaction R01786 or R02189 or R09085.
2) alpha-D-Glucose 6-phosphate <=> D-Fructose 6-phosphate (R13199, EC 5.3.1.9). Catalysed by glucose-6-phosphate isomerase: WM2015_577.
3) D-Fructose 6-phosphate <=> D-Fructose 1,6-bisphosphate. ATP + D-Fructose 6-phosphate <=> ADP + D-Fructose 1,6-bisphosphate (R00756, EC 2.7.1.11). Catalysed by ATP-dependent phosphofructokinase / diphosphate-dependent phosphofructokinase: WM2015_271.
4) D-Fructose 1,6-bisphosphate <=> Glycerone phosphate + D-Glyceraldehyde 3-phosphate. Reaction R01068 (WM2015_2622), as in step 7 of module M00003.
5) Glycerone phosphate <=> D-Glyceraldehyde 3-phosphate. Reaction R01015 (WM2015_597), as in step 6 of module M00003.
6) D-Glyceraldehyde 3-phosphate <=> 3-Phospho-D-glyceroyl phosphate. Reaction R01061 (WM2015_2703), as in step 5 of module M00003.
7) 3-Phospho-D-glyceroyl phosphate <=> 3-Phospho-D-glycerate. Reaction R01512 (WM2015_2702), as in step 4 of module M00003.
8) 3-Phospho-D-glycerate <=> 2-Phospho-D-glycerate. Reaction R01518 (WM2015_1600), as in step 3 of module M00003.
9) 2-Phospho-D-glycerate <=> Phosphoenolpyruvate. Reaction R00658 (WM2015_412), as in step 2 of module M00003.
10) Phosphoenolpyruvate <=> Pyruvate. ATP + Pyruvate <=> ADP + Phosphoenolpyruvate (R00200, EC 2.7.1.40). Catalysed by pyruvate kinase: WM2015_2623.

Reductive citrate cycle (Arnon-Buchanan cycle) (module M00173, partly present)
1) Acetyl-CoA <=> Pyruvate. Reaction R01196 or R10866.
2) Pyruvate <=> Phosphoenolpyruvate. ATP + Pyruvate + H2O <=> AMP + Phosphoenolpyruvate + Orthophosphate (R00199, EC 2.7.9.2). Catalysed by pyruvate, water dikinase: WM2015_1541.
3) Phosphoenolpyruvate <=> Oxaloacetate. Orthophosphate + Oxaloacetate <=> H2O + Phosphoenolpyruvate + CO2 (R00345, EC 4.1.1.31). Catalysed by phosphoenolpyruvate carboxylase: WM2015_2170.
4) Oxaloacetate <=> (S)-Malate. Reaction R00342 (WM2015_1977), as in step 8 of module M00982.
5) (S)-Malate <=> Fumarate. Reaction R01082 (WM2015_1431), as in step 7 of module M00982.
6) Fumarate <=> Succinate. Reaction R02164 (WM2015_1811, WM2015_1810), as in step 6 of module M00982.
7) Succinate <=> Succinyl-CoA. ATP + Succinate + CoA <=> ADP + Orthophosphate + Succinyl-CoA (R00405, EC 6.2.1.5). Catalysed by succinyl-CoA synthetase alpha subunit: WM2015_1969; succinyl-CoA synthetase beta subunit: WM2015_1970.
8) Succinyl-CoA <=> 2-Oxoglutarate. Reaction R01197.
9) 2-Oxoglutarate <=> Isocitrate. Reaction R00267 (WM2015_1776, WM2015_260), as in step 3 of module M00010.
10) Isocitrate <=> cis-Aconitate. Reaction R01900 (WM2015_1408, WM2015_1137), as in step 2 of module M00010.
11) cis-Aconitate <=> Citrate. Reaction R01325 (WM2015_1408, WM2015_1137), as in step 2 of module M00010.
12) Citrate <=> (3S)-Citryl-CoA. Reaction R01322.
13) (3S)-Citryl-CoA <=> Oxaloacetate + Acetyl-CoA. Reaction R00354.

Riboflavin biosynthesis, plants and bacteria, GTP => riboflavin/FMN/FAD (module M00125, partly present)
1) GTP <=> 2,5-Diamino-6-(5-phospho-D-ribosylamino)pyrimidin-4(3H)-one. GTP + 4 H2O <=> Formate + 2,5-Diamino-6-(5-phospho-D-ribosylamino)pyrimidin-4(3H)-one + 2 Orthophosphate (R00425, EC 3.5.4.25). Catalysed by GTP cyclohydrolase II: WM2015_2947; 3,4-dihydroxy 2-butanone 4-phosphate synthase / GTP cyclohydrolase II: WM2015_2236.
2) 2,5-Diamino-6-(5-phospho-D-ribosylamino)pyrimidin-4(3H)-one <=> 5-Amino-6-(5'-phosphoribosylamino)uracil. 2,5-Diamino-6-(5-phospho-D-ribosylamino)pyrimidin-4(3H)-one + H2O <=> 5-Amino-6-(5'-phosphoribosylamino)uracil + Ammonia (R03459, EC 3.5.4.26). Catalysed by diaminohydroxyphosphoribosylaminopyrimidine deaminase / 5-amino-6-(5-phosphoribosylamino)uracil reductase: WM2015_2238, WM2015_2946.
3) 5-Amino-6-(5'-phosphoribosylamino)uracil <=> 5-Amino-6-(5'-phospho-D-ribitylamino)uracil. 5-Amino-6-(5'-phospho-D-ribitylamino)uracil + NADP+ <=> 5-Amino-6-(5'-phosphoribosylamino)uracil + NADPH + H+ (R03458, EC 1.1.1.193). Catalysed by diaminohydroxyphosphoribosylaminopyrimidine deaminase / 5-amino-6-(5-phosphoribosylamino)uracil reductase: WM2015_2238, WM2015_2946.
4) 5-Amino-6-(5'-phospho-D-ribitylamino)uracil <=> 5-Amino-6-(1-D-ribitylamino)uracil. Reaction R07280.
5) New starting compound: D-Ribulose 5-phosphate <=> L-3,4-Dihydroxybutan-2-one 4-phosphate. D-Ribulose 5-phosphate <=> L-3,4-Dihydroxybutan-2-one 4-phosphate + Formate (R07281, EC 4.1.99.12). Catalysed by 3,4-dihydroxy 2-butanone 4-phosphate synthase / GTP cyclohydrolase II: WM2015_2236.
6) 5-Amino-6-(1-D-ribitylamino)uracil + L-3,4-Dihydroxybutan-2-one 4-phosphate <=> 6,7-Dimethyl-8-(D-ribityl)lumazine. 5-Amino-6-(1-D-ribitylamino)uracil + L-3,4-Dihydroxybutan-2-one 4-phosphate <=> 6,7-Dimethyl-8-(D-ribityl)lumazine + 2 H2O + Orthophosphate (R04457, EC 2.5.1.78). Catalysed by 6,7-dimethyl-8-ribityllumazine synthase: WM2015_2235.
7) 6,7-Dimethyl-8-(D-ribityl)lumazine <=> Riboflavin. 2 6,7-Dimethyl-8-(D-ribityl)lumazine <=> Riboflavin + 5-Amino-6-(1-D-ribitylamino)uracil (R00066, EC 2.5.1.9). Catalysed by riboflavin synthase: WM2015_2237.
8) Riboflavin <=> FMN. ATP + Riboflavin <=> ADP + FMN (R00549, EC 2.7.1.26). Catalysed by riboflavin kinase / FMN adenylyltransferase: WM2015_2318.
9) FMN <=> FAD. ATP + FMN <=> Diphosphate + FAD (R00161, EC 2.7.7.2). Catalysed by riboflavin kinase / FMN adenylyltransferase: WM2015_2318.

Methionine salvage pathway (module M00034, partly present)
1) L-Methionine <=> S-Adenosyl-L-methionine. Orthophosphate + Diphosphate + S-Adenosyl-L-methionine <=> ATP + L-Methionine + H2O (R00177, EC 2.5.1.6). Catalysed by S-adenosylmethionine synthetase: WM2015_388.
2) S-Adenosyl-L-methionine <=> S-Adenosylmethioninamine. S-Adenosyl-L-methionine + H+ <=> S-Adenosylmethioninamine + CO2 (R00178, EC 4.1.1.50). Catalysed by S-adenosylmethionine decarboxylase: WM2015_539.
3) S-Adenosylmethioninamine <=> 5'-Methylthioadenosine. S-Adenosylmethioninamine + Putrescine <=> 5'-Methylthioadenosine + Spermidine (R01920, EC 2.5.1.16). Catalysed by spermidine synthase: WM2015_2957.
4) 5'-Methylthioadenosine <=> 5-Methylthio-D-ribose. Reaction R01401.
5) 5-Methylthio-D-ribose <=> S-Methyl-5-thio-D-ribose 1-phosphate. Reaction R04143.
  Alternative to steps 4-5: 5'-Methylthioadenosine <=> S-Methyl-5-thio-D-ribose 1-phosphate. 5'-Methylthioadenosine + Orthophosphate <=> Adenine + S-Methyl-5-thio-D-ribose 1-phosphate (R01402, EC 2.4.2.28). Catalysed by purine-nucleoside/S-methyl-5'-thioadenosine phosphorylase / adenosine deaminase: WM2015_407.
6) S-Methyl-5-thio-D-ribose 1-phosphate <=> S-Methyl-5-thio-D-ribulose 1-phosphate (R04420, EC 5.3.1.23). Catalysed by methylthioribose-1-phosphate isomerase: WM2015_1430.
7) S-Methyl-5-thio-D-ribulose 1-phosphate <=> 2,3-Diketo-5-methylthiopentyl-1-phosphate. S-Methyl-5-thio-D-ribulose 1-phosphate <=> 2,3-Diketo-5-methylthiopentyl-1-phosphate + H2O (R07392, EC 4.2.1.109). Catalysed by methylthioribulose-1-phosphate dehydratase: WM2015_106.
8) 2,3-Diketo-5-methylthiopentyl-1-phosphate <=> 2-Hydroxy-3-keto-5-methylthiopentenyl-1-phosphate. Reaction R07393.
9) 2-Hydroxy-3-keto-5-methylthiopentenyl-1-phosphate <=> 1,2-Dihydroxy-5-(methylthio)pent-1-en-3-one. Reaction R07394.
  Alternative to steps 8-9: 2,3-Diketo-5-methylthiopentyl-1-phosphate <=> 1,2-Dihydroxy-5-(methylthio)pent-1-en-3-one. 2,3-Diketo-5-methylthiopentyl-1-phosphate + H2O <=> 1,2-Dihydroxy-5-(methylthio)pent-1-en-3-one + Orthophosphate (R07395, EC 3.1.3.77). Catalysed by enolase-phosphatase E1: WM2015_104.
10) 1,2-Dihydroxy-5-(methylthio)pent-1-en-3-one <=> 4-Methylthio-2-oxobutanoic acid. 1,2-Dihydroxy-5-(methylthio)pent-1-en-3-one + Oxygen <=> 4-Methylthio-2-oxobutanoic acid + Formate (R07364, EC 1.13.11.54). Catalysed by 1,2-dihydroxy-3-keto-5-methylthiopentene dioxygenase: WM2015_105.
11) 4-Methylthio-2-oxobutanoic acid => L-Methionine. Reaction R07396 or R12507.

NAD biosynthesis, tryptophan => quinolinate => NAD (module M00912, partly present)
1) L-Tryptophan <=> L-Formylkynurenine. L-Tryptophan + Oxygen <=> L-Formylkynurenine (R00678, EC 1.13.11.11). Catalysed by tryptophan 2,3-dioxygenase: WM2015_1802.
2) L-Formylkynurenine <=> L-Kynurenine. Reaction R01959.
3) L-Kynurenine <=> 3-Hydroxy-L-kynurenine. L-Kynurenine + Oxygen + NADPH + H+ <=> 3-Hydroxy-L-kynurenine + NADP+ + H2O (R01960, EC 1.14.13.9). Catalysed by kynurenine 3-monooxygenase: WM2015_2131.
4) 3-Hydroxy-L-kynurenine <=> 3-Hydroxyanthranilate. 3-Hydroxy-L-kynurenine + H2O <=> 3-Hydroxyanthranilate + L-Alanine (R02668, EC 3.7.1.3). Catalysed by kynureninase: WM2015_2130.
5) 3-Hydroxyanthranilate <=> 2-Amino-3-carboxymuconate semialdehyde. 3-Hydroxyanthranilate + Oxygen <=> 2-Amino-3-carboxymuconate semialdehyde (R02665, EC 1.13.11.6). Catalysed by 3-hydroxyanthranilate 3,4-dioxygenase: WM2015_1461.
6) 2-Amino-3-carboxymuconate semialdehyde <=> Quinolinate. Quinolinate + H2O <=> 2-Amino-3-carboxymuconate semialdehyde (R04293). Non-enzymatic.
7) Quinolinate <=> Nicotinate D-ribonucleotide. Nicotinate D-ribonucleotide + Diphosphate + CO2 <=> Quinolinate + 5-Phospho-alpha-D-ribose 1-diphosphate (R03348, EC 2.4.2.19). Catalysed by nicotinate-nucleotide pyrophosphorylase (carboxylating): WM2015_1277.
8) Nicotinate D-ribonucleotide <=> Deamino-NAD+. ATP + Nicotinate D-ribonucleotide <=> Diphosphate + Deamino-NAD+ (R03005, EC 2.7.7.18). Catalysed by nicotinate-nucleotide adenylyltransferase: WM2015_585.
9) Deamino-NAD+ <=> NAD+. ATP + Deamino-NAD+ + L-Glutamine + H2O <=> AMP + Diphosphate + NAD+ + L-Glutamate (R00257, EC 6.3.5.1). Catalysed by NAD+ synthase (glutamine-hydrolysing): WM2015_1968.

De novo pyrimidine biosynthesis, glutamine (+ PRPP) => UMP (module M00051, partly present)
1) L-Glutamine <=> Carbamoyl phosphate. 2 ATP + L-Glutamine + HCO3- + H2O <=> 2 ADP + Orthophosphate + L-Glutamate + Carbamoyl phosphate (R00575, EC 6.3.5.5). Catalysed by carbamoyl-phosphate synthase large subunit: WM2015_1545; carbamoyl-phosphate synthase small subunit: WM2015_1544.
2) Carbamoyl phosphate <=> N-Carbamoyl-L-aspartate. Carbamoyl phosphate + L-Aspartate <=> Orthophosphate + N-Carbamoyl-L-aspartate (R01397, EC 2.1.3.2). Catalysed by aspartate carbamoyltransferase catalytic subunit: WM2015_371.
3) N-Carbamoyl-L-aspartate <=> (S)-Dihydroorotate. (S)-Dihydroorotate + H2O <=> N-Carbamoyl-L-aspartate (R01993, EC 3.5.2.3). Catalysed by dihydroorotase: WM2015_2892.
4) (S)-Dihydroorotate <=> Orotate. (S)-Dihydroorotate + Quinone <=> Orotate + Hydroquinone (R01868, EC 1.3.5.2). Catalysed by dihydroorotate dehydrogenase: WM2015_2083.
5) Orotate + 5-Phospho-alpha-D-ribose 1-diphosphate <=> Orotidine 5'-phosphate. Orotidine 5'-phosphate + Diphosphate <=> Orotate + 5-Phospho-alpha-D-ribose 1-diphosphate (R01870, EC 2.4.2.10). Catalysed by orotate phosphoribosyltransferase: WM2015_165.
6) Orotidine 5'-phosphate <=> UMP. Orotidine 5'-phosphate <=> UMP + CO2 (R00965, EC 4.1.1.23). Catalysed by orotidine-5'-phosphate decarboxylase: WM2015_157.

Tryptophan metabolism, tryptophan => kynurenine => 2-aminomuconate (module M00038, partly present)
1) L-Tryptophan <=> L-Formylkynurenine. Reaction R00678 (WM2015_1802), as in step 1 of module M00912.
2) L-Formylkynurenine <=> L-Kynurenine. Reaction R01959.
3) L-Kynurenine <=> 3-Hydroxy-L-kynurenine. Reaction R01960 (WM2015_2131), as in step 3 of module M00912.
4) 3-Hydroxy-L-kynurenine <=> 3-Hydroxyanthranilate. Reaction R02668 (WM2015_2130), as in step 4 of module M00912.
5) 3-Hydroxyanthranilate <=> 2-Amino-3-carboxymuconate semialdehyde. Reaction R02665 (WM2015_1461), as in step 5 of module M00912.
6) 2-Amino-3-carboxymuconate semialdehyde <=> 2-Aminomuconate semialdehyde. 2-Amino-3-carboxymuconate semialdehyde <=> 2-Aminomuconate semialdehyde + CO2 (R04323, EC 4.1.1.45). Catalysed by aminocarboxymuconate-semialdehyde decarboxylase: WM2015_2128.
7) 2-Aminomuconate semialdehyde <=> 2-Aminomuconate. 2-Aminomuconate semialdehyde + NAD+ + H2O <=> 2-Aminomuconate + H+ + NADH (R03889, EC 1.2.1.32). Catalysed by aminomuconate-semialdehyde/2-hydroxymuconate-6-semialdehyde dehydrogenase: WM2015_1463.

Ubiquinone biosynthesis, prokaryotes, chorismate (+ polyprenyl-PP) => ubiquinol (module M00117, partly present)
1) Chorismate <=> 4-Hydroxybenzoate. 4-Hydroxybenzoate + Pyruvate <=> Chorismate (R01302, EC 4.1.3.40). Catalysed by chorismate lyase / 3-hydroxybenzoate synthase: WM2015_3004.
2) 4-Hydroxybenzoate + all-trans-Polyprenyl diphosphate <=> 4-Hydroxy-3-polyprenylbenzoate. all-trans-Polyprenyl diphosphate + 4-Hydroxybenzoate <=> 4-Hydroxy-3-polyprenylbenzoate + Diphosphate (R05000, EC 2.5.1.39). Catalysed by 4-hydroxybenzoate polyprenyltransferase: WM2015_2820.
3) 4-Hydroxy-3-polyprenylbenzoate <=> 2-Polyprenylphenol. Reaction R04985.
4) 2-Polyprenylphenol <=> 2-Polyprenyl-6-hydroxyphenol. Reaction R08768.
5) 2-Polyprenyl-6-hydroxyphenol <=> 2-Polyprenyl-6-methoxyphenol. 2-Polyprenyl-6-hydroxyphenol + S-Adenosyl-L-methionine <=> 2-Polyprenyl-6-methoxyphenol + S-Adenosyl-L-homocysteine (R08769, EC 2.1.1.222). Catalysed by 2-polyprenyl-6-hydroxyphenyl methylase / 3-demethylubiquinone-9 3-methyltransferase: WM2015_1704.
6) 2-Polyprenyl-6-methoxyphenol <=> 2-Methoxy-6-all-trans-polyprenyl-1,4-benzoquinol. Reaction R12658.
7) 2-Methoxy-6-all-trans-polyprenyl-1,4-benzoquinol <=> 5-Methoxy-2-methyl-3-(all-trans-polyprenyl)benzene-1,4-diol. S-Adenosyl-L-methionine + 2-Methoxy-6-all-trans-polyprenyl-1,4-benzoquinol <=> S-Adenosyl-L-homocysteine + 5-Methoxy-2-methyl-3-(all-trans-polyprenyl)benzene-1,4-diol (R09737, EC 2.1.1.201). Catalysed by demethylmenaquinone methyltransferase / 2-methoxy-6-polyprenyl-1,4-benzoquinol methylase: WM2015_2351.
8) 5-Methoxy-2-methyl-3-(all-trans-polyprenyl)benzene-1,4-diol <=> 3-Demethylubiquinol. 5-Methoxy-2-methyl-3-(all-trans-polyprenyl)benzene-1,4-diol + Reduced acceptor + Oxygen <=> 3-Demethylubiquinol + Acceptor + H2O (R12067, EC 1.14.99.60). Catalysed by 3-demethoxyubiquinol 3-hydroxylase: WM2015_666.
9) 3-Demethylubiquinol <=> Ubiquinol. S-Adenosyl-L-methionine + 3-Demethylubiquinol <=> S-Adenosyl-L-homocysteine + Ubiquinol (R12657, EC 2.1.1.64). Catalysed by 2-polyprenyl-6-hydroxyphenyl methylase / 3-demethylubiquinone-9 3-methyltransferase: WM2015_1704.

Tyrosine degradation, tyrosine => homogentisate (module M00044, partly present)
1) L-Tyrosine <=> 3-(4-Hydroxyphenyl)pyruvate. L-Tyrosine + 2-Oxoglutarate <=> 3-(4-Hydroxyphenyl)pyruvate + L-Glutamate (R00734, EC 2.6.1.1, 2.6.1.9). Catalysed by aspartate aminotransferase: WM2015_1966; histidinol-phosphate aminotransferase: WM2015_1325, WM2015_2991.
2) 3-(4-Hydroxyphenyl)pyruvate <=> Homogentisate. 3-(4-Hydroxyphenyl)pyruvate + Oxygen <=> Homogentisate + CO2 (R02521, EC 1.13.11.27). Catalysed by 4-hydroxyphenylpyruvate dioxygenase: WM2015_2330.
3) Homogentisate <=> 4-Maleylacetoacetate. Homogentisate + Oxygen <=> 4-Maleylacetoacetate (R02519, EC 1.13.11.5). Catalysed by homogentisate 1,2-dioxygenase: WM2015_2331.
4) 4-Maleylacetoacetate <=> 4-Fumarylacetoacetate (R03181, EC 5.2.1.2). Catalysed by maleylacetoacetate isomerase: WM2015_2344.
5) 4-Fumarylacetoacetate <=> Acetoacetate + Fumarate. Acetoacetate + Fumarate <=> 4-Fumarylacetoacetate + H2O (R01364, EC 3.7.1.2). Catalysed by fumarylacetoacetate (FAA) hydrolase: WM2015_2332.

Pyridoxal phosphate biosynthesis, erythrose-4P => pyridoxal-P (module M00124, partly present)
1) D-Erythrose 4-phosphate <=> 4-Phospho-D-erythronate. Reaction R01825.
2) 4-Phospho-D-erythronate <=> 2-Oxo-3-hydroxy-4-phosphobutanoate. Reaction R04210.
3) 2-Oxo-3-hydroxy-4-phosphobutanoate <=> O-Phospho-4-hydroxy-L-threonine. O-Phospho-4-hydroxy-L-threonine + 2-Oxoglutarate <=> 2-Oxo-3-hydroxy-4-phosphobutanoate + L-Glutamate (R05085, EC 2.6.1.52). Catalysed by phosphoserine aminotransferase: WM2015_1323.
4) O-Phospho-4-hydroxy-L-threonine <=> 2-Amino-3-oxo-4-phosphonooxybutyrate. O-Phospho-4-hydroxy-L-threonine + NAD+ <=> 2-Amino-3-oxo-4-phosphonooxybutyrate + NADH + H+ (R05681, EC 1.1.1.262). Catalysed by 4-hydroxythreonine-4-phosphate dehydrogenase: WM2015_2585.
5) 2-Amino-3-oxo-4-phosphonooxybutyrate <=> 3-Amino-2-oxopropyl phosphate. 2-Amino-3-oxo-4-phosphonooxybutyrate <=> 3-Amino-2-oxopropyl phosphate + CO2 (R07406, EC 1.1.1.262). Catalysed by 4-hydroxythreonine-4-phosphate dehydrogenase: WM2015_2585.
6) 3-Amino-2-oxopropyl phosphate <=> Pyridoxine phosphate. 3-Amino-2-oxopropyl phosphate + 1-Deoxy-D-xylulose 5-phosphate <=> Pyridoxine phosphate + Orthophosphate + 2 H2O (R05838, EC 2.6.99.2). Catalysed by pyridoxine 5-phosphate synthase: WM2015_2070.
7) Pyridoxine phosphate <=> Pyridoxal phosphate. Pyridoxine phosphate + Oxygen <=> Hydrogen peroxide + Pyridoxal phosphate (R00278, EC 1.4.3.5). Catalysed by pyridoxamine 5'-phosphate oxidase: WM2015_296.

C5 isoprenoid biosynthesis, mevalonate pathway (module M00095, partly present)
1) Acetyl-CoA <=> Acetoacetyl-CoA. Reaction R00238 (WM2015_1563, WM2015_2204, WM2015_1916), as in step 28 of module M00087.
2) Acetoacetyl-CoA + Acetyl-CoA <=> (S)-3-Hydroxy-3-methylglutaryl-CoA. (S)-3-Hydroxy-3-methylglutaryl-CoA + CoA <=> Acetyl-CoA + H2O + Acetoacetyl-CoA (R01978, EC 2.3.3.10). Catalysed by hydroxymethylglutaryl-CoA synthase: WM2015_2662.
3) (S)-3-Hydroxy-3-methylglutaryl-CoA <=> (R)-Mevalonate. Reaction R02082.
4) (R)-Mevalonate <=> (R)-5-Phosphomevalonate. Reaction R02245.
5) (R)-5-Phosphomevalonate <=> (R)-5-Diphosphomevalonate. ATP + (R)-5-Phosphomevalonate <=> ADP + (R)-5-Diphosphomevalonate (R03245, EC 2.7.4.2). Catalysed by phosphomevalonate kinase: WM2015_1903.
6) (R)-5-Diphosphomevalonate <=> Isopentenyl diphosphate. ATP + (R)-5-Diphosphomevalonate <=> ADP + Orthophosphate + Isopentenyl diphosphate + CO2 (R01121, EC 4.1.1.33). Catalysed by diphosphomevalonate decarboxylase: WM2015_1904.
